Variovorax_paradoxus_EPS_SEED_model (yw595/SEED): Tyrosine metabolism
Organism: Variovorax paradoxus EPS
8 reactions and 7 genes.
The model file names no subsystems; reactions are grouped by the subsystem or pathway that their identifiers have in BiGG, VMH, KEGG or MetaCyc, so a group may be only a fragment of its pathway.

- NADH + O2 + H+ + 4-Hydroxyphenylacetate -> H2O + NAD + Homoprotocatechuate in the cytosol. 4-hydroxyphenylacetate,NADH:oxygen oxidoreductase (3-hydroxylating) (EC 1.14.13.3), encoded by peg.3776.
- H2O + NAD + 5-Carboxymethyl-2-hydroxymuconic semialdehyde <-> NADH + 2 H+ + 5-Carboxymethyl-2-hydroxymuconate in the cytosol. 5-carboxymethyl-2-hydroxymuconic-semialdehyde:NAD+ oxidoreductase (EC 1.2.1.45), encoded by peg.249.
- 5-Carboxymethyl-2-hydroxymuconate <-> 5-Carboxy-2-oxohept-3-enedioate in the cytosol. 5-Carboxymethyl-2-hydroxymuconate (EC 5.3.3.10), encoded by peg.245.
- H+ + 5-Carboxy-2-oxohept-3-enedioate -> CO2 + 2-Hydroxyhepta-2,4-dienedioate in the cytosol. 5-Oxopent-3-ene-1,2,5-tricarboxylate carboxy-lyase (EC 4.1.1.68), encoded by peg.251 and peg.252.
- 2-Hydroxyhepta-2,4-dienedioate -> 2-Oxohept-3-enedioate in the cytosol. rxn02885 (EC 5.3.3.-), encoded by peg.251 and peg.252.
- NADH + O2 + H+ + 3-Hydroxyphenylacetate -> H2O + NAD + Homoprotocatechuate in the cytosol. 3-Hydroxyphenylacetate,NADH:oxygen oxidoreductase (3-hydroxylating) (EC 1.14.13.3), encoded by peg.3776.
- 2,4-Dihydroxyhept-2-enedioate -> H2O + 2-Oxohept-3-enedioate in the cytosol. rxn02883 (EC 4.2.1.-), encoded by peg.244.
- 2,4-Dihydroxyhept-2-enedioate -> Pyruvate + 4-Oxobutanoate in the cytosol. rxn01203 (EC 4.1.2.-), encoded by peg.243.

Genes: peg.3776, peg.251, peg.252, peg.249, peg.245, peg.244, peg.243